# De Novo Triacylglycerol Biosynthesis TG(22:0/15:0/22:5(7Z,10Z,13Z,16Z,19Z)) (PW135590)

Organism: Mus musculus
Category: Metabolic
Propagated by homology from PW020395

## Summary
A triglyceride (TG, triacylglycerol, TAG, or triacylglyceride) is an ester derived from glycerol and three fatty acids. Triglycerides are the main constituents of body fat in humans and other animals, as well as vegetable fat. They are also present in the blood to enable the bidirectional transference of adipose fat and blood glucose from the liver, and are a major component of human skin oils. (Wikipedia) De novo biosynthesis of triglycerides is also known as the phosphatidic acid pathway, and it is mainly associated with the liver and adipose tissue. All membrane-localized enzymes are coloured dark green in the image. First, dihydroxyacetone phosphate (or glycerone phosphate) from glycolysis is used by the cytosolic enzyme glycerol-3-phosphate dehydrogenase [NAD(+)] to synthesize sn-glycerol 3-phosphate. Second, the mitochondrial outer membrane enzyme glycerol-3-phosphate acyltransferase esterifies an acyl-group to the sn-1 position of sn-glycerol 3-phosphate to form 1-acyl-sn-glycerol 3-phosphate (lysophosphatidic acid or LPA). The next three steps are localized to the endoplasmic reticulum membrane. The enzyme 1-acyl-sn-glycerol-3-phosphate acyltransferase converts LPA into phosphatidic acid (1,2-diacyl-sn-glycerol 3-phosphate) by esterifying an acyl-group to the sn-2 position of the glycerol backbone. Next, magnesium-dependent phosphatidate phosphatase catalyzes the conversion of phosphatidic acid into diacylglycerol. Last, the enzyme diacylglycerol O-acyltransferase synthesizes triacylglycerol from diacylglycerol and a fatty acyl-CoA.

## Proteins
Glycerol-3-phosphate dehydrogenase [NAD(+)], cytoplasmic (Gpd1, P13707)

## Metabolites
Clupanodonoyl-CoA; Coenzyme A; DG(22:0/15:0/0:0); Dihydroxyacetone phosphate; Docosanoyl-CoA; Glycerol 3-phosphate; Hydrogen Ion; LysoPA(22:0/0:0); NAD; NADH; PA(22:0/15:0); Pentadecanoyl-CoA; Phosphate; TG(22:0/15:0/22:5(7Z,10Z,13Z,16Z,19Z)); Water

## Reactions among these elements
1. Dihydroxyacetone phosphate + NADH => Glycerol 3-phosphate + NAD; enzyme: Glycerol-3-phosphate dehydrogenase [NAD(+)], cytoplasmic (Gpd1)
2. Docosanoyl-CoA + Glycerol 3-phosphate => Coenzyme A + LysoPA(22:0/0:0); enzyme: Glycerol-3-phosphate acyltransferase (Gpam)
3. LysoPA(22:0/0:0) + Pentadecanoyl-CoA => Coenzyme A + PA(22:0/15:0); enzyme: 1-Acyl-sn-glycerol-3-phosphate acyltransferase (Agpat2)
4. PA(22:0/15:0) + Water => DG(22:0/15:0/0:0) + Phosphate; enzyme: Phosphatidate phosphatase (Lpin1)
5. DG(22:0/15:0/0:0) + Clupanodonoyl-CoA => TG(22:0/15:0/22:5(7Z,10Z,13Z,16Z,19Z)) + Coenzyme A; enzyme: Diacylglycerol O-acyltransferase